Tryptophan metabolism in Cutibacterium acnes HL092PA1
Subsystem of AGORA2 Cutibacterium acnes HL092PA1, a genome-scale metabolic model of Cutibacterium acnes HL092PA1, version 2.01. It holds 10 reactions and 13 genes.

1. 2-Aminomuconate Reductase (AMCOXO), EC 1.5.1.-
   2-aminomuconate(2-) + Water + proton + Nicotinamide adenine dinucleotide phosphate - reduced -> 2-oxoadipate(2-) + Nicotinamide adenine dinucleotide phosphate + Ammonium  (cytosol)
   Genes: WP_002518098.1
   KEGG R01938; MetaNetX MNXR95807

2. 5-(2-Formylethyl)-4,6-dihydroxypicolinate: NADP+ Oxidoreductase (FEDHPNTOR)
   5-(beta-Formylethyl)-4,6-dihydroxypicolinate + Water + Nicotinamide adenine dinucleotide phosphate <-> 5-(beta-Carboxyethyl)-4,6-dihydroxypicolinate + 2 proton + Nicotinamide adenine dinucleotide phosphate - reduced  (cytosol)
   Genes: WP_002525975.1 or HMPREF9584_RS10180

3. 5-(2-Formylethyl)-4,6-dihydroxypicolinate: NAD+ Oxidoreductase (FEDHPOR)
   5-(beta-Formylethyl)-4,6-dihydroxypicolinate + Water + Nicotinamide adenine dinucleotide <-> 5-(beta-Carboxyethyl)-4,6-dihydroxypicolinate + 2 proton + Nicotinamide adenine dinucleotide - reduced  (cytosol)
   Genes: HMPREF9584_RS10180 or WP_002525975.1

4. Catalase (HMR_4227), EC 1.11.1.6
   2 3-hydroxyanthranilate + 4 O2 -> Cinnavalininate + 2 Hydrogen peroxide + 4 proton + 2 superoxide  (cytosol)
   Genes: WP_002526031.1 or HMPREF9584_RS09135
   KEGG R02670

5. phosphoribosylanthranilate isomerase (PRAI), EC 5.3.1.24
   N-(5-Phospho-D-ribosyl)anthranilate <-> 1-(2-Carboxyphenylamino)-1-deoxy-D-ribulose 5-phosphate  (cytosol)
   Genes: 765086.3.1610_7.peg
   MetaNetX MNXR4422

6. indole-3-glycerol-phosphate synthase (IGPS), EC 4.1.1.48
   1-(2-Carboxyphenylamino)-1-deoxy-D-ribulose 5-phosphate + proton -> C-(3-Indolyl)-glycerol 3-phosphate + Carbon dioxide + Water  (cytosol)
   Genes: 765086.3.1584_9.peg
   MetaNetX MNXR3091

7. tryptophan synthase (indoleglycerol phosphate) (TRPS1), EC 4.2.1.20
   C-(3-Indolyl)-glycerol 3-phosphate + L-serine -> Glyceraldehyde 3-phosphate + Water + L-tryptophan  (cytosol)
   Genes: 765086.3.1585_11.peg or 765086.3.1586_10.peg
   MetaNetX MNXR7565

8. (1S,2R)-1-C-(indol-3-yl)glycerol 3-phosphate (TRPS3r), EC 4.2.1.20
   C-(3-Indolyl)-glycerol 3-phosphate <-> Glyceraldehyde 3-phosphate + Indole  (cytosol)
   Genes: (HMPREF9584_RS03970 and HMPREF9584_RS03965) or HMPREF9584_RS10105
   MetaNetX MNXR9546

9. tryptophan synthase (indole) (TRPS2), EC 4.2.1.122, 4.2.1.20
   Indole + L-serine -> Water + L-tryptophan  (cytosol)
   Genes: (HMPREF9584_RS03965 and HMPREF9584_RS03970) or HMPREF9584_RS10105

10. Tryptophanase (L-tryptophan) irreversible (TRPAS2i)
   Water + L-tryptophan -> Indole + Ammonium + Pyruvate  (cytosol)
   Genes: HMPREF9584_RS04295